Arginine and proline metabolism - Helicobacter pylori SJM180
KEGG pathway hpm00330
Organism: Helicobacter pylori SJM180 (Prokaryotes > Bacteria > Campylobacterota > Helicobacter)
Genes are placed on KEGG's reference pathway by orthology. The organism may not use every step.
Class: Metabolism > Amino acid metabolism

[Proline degradation, proline => glutamate (module M00970, complete in this genome)]
1. L-Proline => (S)-1-Pyrroline-5-carboxylate. L-Proline + Quinone <=> (S)-1-Pyrroline-5-carboxylate + Hydroquinone (R01253, EC 1.5.5.2). Catalysed by RHH-type transcriptional regulator, proline utilization regulon repressor / proline dehydrogenase / delta 1-pyrroline-5-carboxylate dehydrogenase: HPSJM_00305.
2. (S)-1-Pyrroline-5-carboxylate <=> L-Glutamate 5-semialdehyde. L-Glutamate 5-semialdehyde <=> (S)-1-Pyrroline-5-carboxylate + H2O (R03314). Non-enzymatic.
3. L-Glutamate 5-semialdehyde => L-Glutamate. L-Glutamate 5-semialdehyde + NADP+ + H2O <=> L-Glutamate + NADPH + H+ (R13148, EC 1.2.1.88). Catalysed by RHH-type transcriptional regulator, proline utilization regulon repressor / proline dehydrogenase / delta 1-pyrroline-5-carboxylate dehydrogenase: HPSJM_00305.

[Polyamine biosynthesis, arginine => agmatine => putrescine => spermidine (module M00133, partly present)]
1. L-Arginine => Agmatine. L-Arginine <=> Agmatine + CO2 (R00566, EC 4.1.1.19). Catalysed by arginine decarboxylase: HPSJM_05085.
2. Agmatine => Putrescine. Reaction R01157. No gene is listed for this step.
3. New starting compound: S-Adenosyl-L-methionine => S-Adenosylmethioninamine. Reaction R00178. No gene is listed for this step.
4. S-Adenosylmethioninamine + Putrescine => Spermidine. S-Adenosylmethioninamine + Putrescine <=> 5'-Methylthioadenosine + Spermidine (R01920, EC 2.5.1.16). Catalysed by spermidine synthase: speE (HPSJM_04225).

[Further reactions]
  (S)-1-Pyrroline-5-carboxylate <=> L-Proline. L-Proline + NADP+ <=> (S)-1-Pyrroline-5-carboxylate + NADPH + H+ (R01251, EC 1.5.1.2). Catalysed by pyrroline-5-carboxylate reductase: HPSJM_05755.
  (S)-1-Pyrroline-5-carboxylate <=> L-Proline. L-Proline + NAD+ <=> (S)-1-Pyrroline-5-carboxylate + NADH + H+ (R01248, EC 1.5.1.2). Catalysed by pyrroline-5-carboxylate reductase: HPSJM_05755.
  L-Arginine => L-Ornithine. L-Arginine + H2O <=> L-Ornithine + Urea (R00551, EC 3.5.3.1). Catalysed by arginase: HPSJM_07860.
  4-Guanidinobutanamide => 4-Guanidinobutanoate. 4-Guanidinobutanamide + H2O <=> 4-Guanidinobutanoate + Ammonia (R03180, EC 3.5.1.4). Catalysed by amidase: amiE (HPSJM_01585).
  Agmatine => N-Carbamoylputrescine. Agmatine + H2O <=> N-Carbamoylputrescine + Ammonia (R01416, EC 3.5.3.12). Catalysed by agmatine deiminase: HPSJM_00265.
  N-Carbamoylputrescine => Putrescine. N-Carbamoylputrescine + H2O <=> Putrescine + CO2 + Ammonia (R01152, EC 3.5.1.53). Catalysed by N-carbamoylputrescine amidase: HPSJM_03840.
  Carboxyspermidine => Spermidine. Carboxyspermidine <=> Spermidine + CO2 (R09081, EC 4.1.1.96). Catalysed by carboxynorspermidine decarboxylase: HPSJM_00110.
  L-Glutamate 5-semialdehyde => L-Glutamate. L-Glutamate 5-semialdehyde + NAD+ + H2O <=> L-Glutamate + NADH + H+ (R00245, EC 1.2.1.88). Catalysed by RHH-type transcriptional regulator, proline utilization regulon repressor / proline dehydrogenase / delta 1-pyrroline-5-carboxylate dehydrogenase: HPSJM_00305.
  (S)-1-Pyrroline-5-carboxylate => L-Glutamate. (S)-1-Pyrroline-5-carboxylate + NAD+ + 2 H2O <=> L-Glutamate + NADH + H+ (R00707, EC 1.2.1.88). Catalysed by RHH-type transcriptional regulator, proline utilization regulon repressor / proline dehydrogenase / delta 1-pyrroline-5-carboxylate dehydrogenase: HPSJM_00305.
  L-1-Pyrroline-3-hydroxy-5-carboxylate => Hydroxyproline. Hydroxyproline + NAD+ <=> L-1-Pyrroline-3-hydroxy-5-carboxylate + NADH + H+ (R03291, EC 1.5.1.2). Catalysed by pyrroline-5-carboxylate reductase: HPSJM_05755.
  L-1-Pyrroline-3-hydroxy-5-carboxylate => Hydroxyproline. Hydroxyproline + NADP+ <=> L-1-Pyrroline-3-hydroxy-5-carboxylate + NADPH + H+ (R03293, EC 1.5.1.2). Catalysed by pyrroline-5-carboxylate reductase: HPSJM_05755.
  L-4-Hydroxyglutamate semialdehyde => L-erythro-4-Hydroxyglutamate. L-erythro-4-Hydroxyglutamate + NADH + H+ <=> L-4-Hydroxyglutamate semialdehyde + NAD+ + H2O (R05051, EC 1.2.1.88). Catalysed by RHH-type transcriptional regulator, proline utilization regulon repressor / proline dehydrogenase / delta 1-pyrroline-5-carboxylate dehydrogenase: HPSJM_00305.
  L-erythro-4-Hydroxyglutamate => (4R)-4-Hydroxy-2-oxoglutarate. L-erythro-4-Hydroxyglutamate + 2-Oxoglutarate <=> (4R)-4-Hydroxy-2-oxoglutarate + L-Glutamate (R05052, EC 2.6.1.1). Catalysed by aspartate aminotransferase: HPSJM_03415.
  L-1-Pyrroline-3-hydroxy-5-carboxylate => L-erythro-4-Hydroxyglutamate. L-1-Pyrroline-3-hydroxy-5-carboxylate + NAD+ + 2 H2O <=> L-erythro-4-Hydroxyglutamate + NADH + H+ (R04444, EC 1.2.1.88). Catalysed by RHH-type transcriptional regulator, proline utilization regulon repressor / proline dehydrogenase / delta 1-pyrroline-5-carboxylate dehydrogenase: HPSJM_00305.
  L-1-Pyrroline-3-hydroxy-5-carboxylate => L-erythro-4-Hydroxyglutamate. L-1-Pyrroline-3-hydroxy-5-carboxylate + NADP+ + 2 H2O <=> L-erythro-4-Hydroxyglutamate + NADPH + H+ (R04445, EC 1.2.1.88). Catalysed by RHH-type transcriptional regulator, proline utilization regulon repressor / proline dehydrogenase / delta 1-pyrroline-5-carboxylate dehydrogenase: HPSJM_00305.
  Carboxynorspermidine => Norspermidine. Carboxynorspermidine <=> Norspermidine + CO2 (R09082, EC 4.1.1.96). Catalysed by carboxynorspermidine decarboxylase: HPSJM_00110.

[Modules complete in this genome]
  Proline degradation, proline => glutamate (M00970)
